Photosynthesis - antenna proteins - Prochlorococcus marinus subsp. pastoris CCMP1986
KEGG pathway pmm00196
Organism: Prochlorococcus marinus subsp. pastoris CCMP1986 (Prokaryotes > Bacteria > Cyanobacteriota > Prochlorococcus)
Projected from a reference pathway through KEGG orthologs, so not all of it need apply to this organism.
Class: Metabolism > Energy metabolism

The chlorophyll-binding subunits of photosystems I and II are internal antenna light-harvesting proteins of oxygenic photosynthesis. The antenna proteins that exist in phycobilisomes in cyanobacteria and light-harvesting chlorophyll protein complexes in green plants act as peripheral antenna systems, enabling more efficient absorption of light energy.

Genes
cpeB (PMM0305): Phycobilisome protein [K05377]
cpeS (PMM0306): phycoerythrin linker protein CpeS homolog [K05382]
